Pyrimidine catabolism in Bacillus mycoides AH621
Subsystem of AGORA2 Bacillus mycoides AH621, a genome-scale metabolic model of Bacillus mycoides AH621, version 2.01. It holds 21 reactions and 33 genes.

reaction | equation | compartment | EC | gene rule | PMID
2DOHMC5DPT: ATP:2-deoxy-5-hydroxymethylcytidine-5-diphosphate phosphotransferase | 2-Deoxy-5-hydroxymethylcytidine-5-diphosphate + ATP <-> 2-Deoxy-5-hydroxymethylcytidine-5-triphosphate + ADP | cytosol | - | WP_000415879.1 | -
CSND: Cytosine Deaminase | cytosine + H2O + H+ -> Ammonium + uracil | cytosol | 3.5.4.1 | BCERE0007_RS20435 | -
PYNP2r: Pyrimidine-Nucleoside Phosphorylase (Uracil) | phosphate + Uridine <-> alpha-D-Ribose 1-phosphate + uracil | cytosol | 2.4.2.2, 2.4.2.3 | BCERE0007_RS08280 or WP_002165965.1 or BCERE0007_RS18750 or WP_002067030.1 | -
PYNP1r: pyrimidine nucleoside phosphorylase cytosine | cytosine + alpha-D-Ribose 1-phosphate <-> Cytidine + phosphate | cytosol | 2.4.2.2 | BCERE0007_RS08280 or WP_002165965.1 or BCERE0007_RS18750 or WP_002067030.1 | -
CYTD: Cytidine Deaminase | Cytidine + H2O + H+ -> Ammonium + Uridine | cytosol | 3.5.4.5 | (WP_002014145.1 or BCERE0007_RS19800 or BCERE0007_RS08275 or WP_002012106.1 or WP_002015184.1) or BCERE0007_RS19350 | -
DCTPAH: dCTP aminohydrolase (dUMP-forming) | dCTP + 2 H2O -> dUMP + Ammonium + Diphosphate | cytosol | - | WP_002012106.1 or BCERE0007_RS19800 or BCERE0007_RS08275 or WP_002014145.1 or WP_002015184.1 | -
NTD1: 5-Nucleotidase (dUMP) | dUMP + H2O -> Deoxyuridine + phosphate | cytosol | 3.1.3.5, 3.1.3.89 | BCERE0007_RS18825 | -
DHORDnad: NAD dependent dihydoorotic acid dehydrogenase | (S)-dihydroorotate + NAD+ -> H+ + NADH + Orotate | cytosol | - | 526972.3.4655_11.peg or 526972.3.4656_10.peg | -
DHPM1: Dihydropyrimidinase (5, 6-Dihydrouracil) | 5,6-dihydrouracil + H2O -> N-carbamoyl-beta-alaninate + H+ | cytosol | 3.5.2.2 | BCERE0007_RS12545 or BCERE0007_RS25700 or BCERE0007_RS10195 or BCERE0007_RS15605 or BCERE0007_RS15475 | -
DUTPDP: DUTP Diphosphatase | dUTP + H2O -> dUMP + H+ + Diphosphate | cytosol | 3.6.1.-, 3.6.1.23, 3.6.1.9 | BCERE0007_RS03100 or BCERE0007_RS01330 or WP_002165696.1 or WP_002010003.1 or BCERE0007_RS12450 or BCERE0007_RS06590 or WP_002011643.1 or WP_002016648.1 or WP_002165721.1 | -
MCSNAH1r: 5-Methylcytosine aminohydrolase | 5-Methylcytosine + H2O + H+ -> Ammonium + Thymine | cytosol | 3.5.4.1 | BCERE0007_RS20435 | -
r0330: 5, 6-Dihydrothymine:NAD+ Oxidoreductase | H+ + NADH + Thymine -> 5,6-dihydrothymine + NAD+ | cytosol | 1.3.1.1 | WP_002131144.1 or BCERE0007_RS13115 | -
DHPM2: Dihydropyrimidinase (Dihydrothymine) | 5,6-dihydrothymine + H2O -> 3-Ureidoisobutyrate + H+ | cytosol | 3.5.2.2 | BCERE0007_RS15475 or BCERE0007_RS10195 or BCERE0007_RS15605 or BCERE0007_RS25700 or BCERE0007_RS12545 | -
NTD2: 5-Nucleotidase (UMP) | H2O + UMP -> phosphate + Uridine | cytosol | 3.1.3.5 | BCERE0007_RS18825 | -
NTD4: 5-Nucleotidase (CMP) | CMP + H2O -> Cytidine + phosphate | cytosol | 3.1.3.5, 3.1.3.91 | BCERE0007_RS18825 | -
NTD5: 5-Nucleotidase (dTMP) | dTMP + H2O -> phosphate + Thymidine | cytosol | 3.1.3.35, 3.1.3.5, 3.1.3.89 | BCERE0007_RS18825 | -
r0236: 5, 6-Dihydrouracil:NAD+ Oxidoreductase | 5,6-dihydrouracil + NAD+ -> H+ + NADH + uracil | cytosol | 1.3.1.1 | WP_002131144.1 or BCERE0007_RS13115 | -
DCMPDAi: dCMP deaminase irreversible | dCMP + H2O + H+ -> dUMP + Ammonium | cytosol | - | BCERE0007_RS19925 | -
DCYTD: Deoxycytidine Deaminase | Deoxycytidine + H2O + H+ -> Deoxyuridine + Ammonium | cytosol | 3.5.4.5 | (BCERE0007_RS19800 or BCERE0007_RS08275 or WP_002014145.1 or WP_002012106.1 or WP_002015184.1) or BCERE0007_RS19350 | -
NTD3: 5-Nucleotidase (dCMP) | dCMP + H2O -> Deoxycytidine + phosphate | cytosol | 3.1.3.5, 3.1.3.89 | BCERE0007_RS18825 | -
r0377: ATP:Deoxycitidine 5-Phosphotransferase | ATP + Deoxycytidine -> ADP + dCMP + H+ | cytosol | 2.7.1.74 | WP_002009620.1 | -